1965571.0 (lanl/friendlyNets): Folate biosynthesis
Organism: Erysipelatoclostridium sp. An173
8 reactions and 6 genes.
The model file names no subsystems; reactions are grouped by the subsystem or pathway that their identifiers have in BiGG, VMH, KEGG or MetaCyc, so a group may be only a fragment of its pathway.

reaction | equation | compartment | EC | gene rule | PMID
rxn00302_c0: GTP 8,9-hydrolase | H2O + GTP => Formamidopyrimidine nucleoside triphosphate | cytosol | 3.5.4.16 | WP_087300735.1 | -
rxn03419_c0: formamidopyrimidine nucleoside triphosphate amidohydrolase | Formamidopyrimidine nucleoside triphosphate + H2O <=> Formate + 2,5-Diaminopyrimidine nucleoside triphosphate + H+ | cytosol | 3.5.4.16 | WP_087300735.1 | -
rxn03421_c0: 2,5-Diaminopyrimidine nucleoside triphosphate mutase | 2,5-Diaminopyrimidine nucleoside triphosphate <=> 2,5-Diamino-6-(5'-triphosphoryl-3',4'-trihydroxy-2'-oxopentyl)- amino-4-oxopyrimidine | cytosol | 3.5.4.16 | WP_087300735.1 | -
rxn03174_c0: 2-Amino-4-hydroxy-6-(erythro-1,2,3-trihydroxypropyl) dihydropteridine triphosphate hydrolase | 2,5-Diamino-6-(5'-triphosphoryl-3',4'-trihydroxy-2'-oxopentyl)- amino-4-oxopyrimidine => 7,8-Dihydroneopterin 3'-triphosphate + H2O | cytosol | 3.5.4.16 | WP_087301887.1 or WP_087300735.1 | -
rxn03167_c0: 2-Amino-4-hydroxy-6-(erythro-1,2,3-trihydroxypropyl) dihydropteridine triphosphate phosphohydrolase (alkaline optimum) | 3 H2O + 7,8-Dihydroneopterin 3'-triphosphate => Dihydroneopterin + 3 Phosphate + 3 H+ | cytosol | 3.1.3.1 | WP_087374302.1 | -
rxn01603_c0: 7,8-dihydropteroate:L-glutamate ligase (ADP-forming) | Dihydropteroate + ATP + L-Glutamate => ADP + Phosphate + H+ + Dihydrofolate | cytosol | 6.3.2.12, 6.3.2.17 | (WP_087373987.1 or WP_239404281.1) and (WP_087373987.1 or WP_239404281.1) | -
rxn00689_c0: Tetrahydrofolate:L-glutamate gamma-ligase (ADP-forming) | ATP + L-Glutamate + Tetrahydrofolate => THF-L-glutamate + ADP + Phosphate + H+ | cytosol | 6.3.2.17 | WP_087373987.1 or WP_239404281.1 | -
rxn07436_c0: 7-aminomethyl-7-carbaguanine:NADP+ oxidoreductase | Base Q + 2 NADP <=> 7-Cyano-7-deazaguanine + 2 NADPH + 3 H+ | cytosol | 1.7.1.13 | WP_087300739.1 | -